lane821s003035_bin.1.p (franciscozorrilla/soil_auxo): Murein Biosynthesis
Organism: an organism or community that the file does not name
12 reactions and 8 genes.
The model file names no subsystems; reactions are grouped by the subsystem or pathway that their identifiers have in BiGG, VMH, KEGG or MetaCyc, so a group may be only a fragment of its pathway.

- H2O + Two linked disacharide pentapeptide and tripeptide murein units (uncrosslinked, middle of chain) => D-Alanine + Two linked disacharide tetrapeptide and tripeptide murein units (uncrosslinked, middle of chain) in the periplasm. Murein D,D-carboxypeptidase (murein5p3p) (periplasm) (EC 3.4.16.4), encoded by NODE_25_length_14893_cov_105_312163_3 or NODE_6_length_257854_cov_816_621630_210 or NODE_8_length_142857_cov_1453_311157_26. MetaNetX MNXR143209.
- H2O + Two linked disacharide tetrapeptide and tripeptide murein units (uncrosslinked, middle of chain) => D-Alanine + Two linked disacharide tripeptide murein units (uncrosslinked, middle of chain) in the periplasm. Murein L,D-carboxypeptidase (murein4p3p) (periplasm) (EC 3.4.17.13), no gene assigned. MetaNetX MNXR143240.
- 2 Undecaprenyl-diphospho-N-acetylmuramoyl-(N-acetylglucosamine)-L-ala-D-glu-meso-2,6-diaminopimeloyl-D-ala-D-ala [cytosol] => 2 H+ [cytosol] + Two linked disacharide pentapeptide murein units (uncrosslinked, middle of chain) [periplasm] + 2 Undecaprenyl diphosphate [cytosol]. Murein polymerizing transglycosylase, encoded by NODE_1_length_1547047_cov_986_860280_964 or NODE_5_length_303831_cov_1183_201479_175 or NODE_8_length_142857_cov_1453_311157_12. MetaNetX MNXR143249.
- Two linked disacharide pentapeptide murein units (uncrosslinked, middle of chain) => D-Alanine + Two disacharide linked murein units, pentapeptide crosslinked tetrapeptide (A2pm->D-ala) (middle of chain) in the periplasm. Murein crosslinking transpeptidase 1A:(A2pm->D-ala) (periplasm), encoded by NODE_1_length_1547047_cov_986_860280_594 or NODE_3_length_846131_cov_785_661215_818 or NODE_5_length_303831_cov_1183_201479_175. MetaNetX MNXR101426.
- H2O + Two disacharide linked murein units, pentapeptide crosslinked tetrapeptide (A2pm->D-ala) (middle of chain) => D-Alanine + Two disacharide linked murein units, tetrapeptide corsslinked tetrapeptide (A2pm->D-ala) (middle of chain) in the periplasm. Murein D,D-carboxypeptidase (murein5px4p) (periplasm) (EC 3.4.16.4), encoded by NODE_25_length_14893_cov_105_312163_3 or NODE_6_length_257854_cov_816_621630_210 or NODE_8_length_142857_cov_1453_311157_26. MetaNetX MNXR143206.
- Two linked disacharide pentapeptide murein units (uncrosslinked, middle of chain) => D-Alanyl-D-alanine + Two disacharide linked murein units, pentapeptide corsslinked tripeptide (A2pm->A2pm) (middle of chain) in the periplasm. Murein crosslinking transpeptidase 1B:(A2pm->A2pm) (periplasm), encoded by NODE_3_length_846131_cov_785_661215_818 or NODE_5_length_303831_cov_1183_201479_175. MetaNetX MNXR143204.
- H2O + Two linked disacharide pentapeptide murein units (uncrosslinked, middle of chain) => D-Alanine + Two linked disacharide pentapeptide and tetrapeptide murein units (uncrosslinked, middle of chain) in the periplasm. Murein D,D-carboxypeptidase (murein5p5p) (periplasm) (EC 3.4.16.4), encoded by NODE_25_length_14893_cov_105_312163_3 or NODE_6_length_257854_cov_816_621630_210 or NODE_8_length_142857_cov_1453_311157_26. MetaNetX MNXR101431.
- H2O + Two linked disacharide pentapeptide and tetrapeptide murein units (uncrosslinked, middle of chain) => D-Alanine + Two linked disacharide tetrapeptide murein units (uncrosslinked, middle of chain) in the periplasm. Murein D,D-carboxypeptidase (murein5p4p) (periplasm) (EC 3.4.16.4), encoded by NODE_25_length_14893_cov_105_312163_3 or NODE_6_length_257854_cov_816_621630_210 or NODE_8_length_142857_cov_1453_311157_26. MetaNetX MNXR143208.
- H2O + Two linked disacharide tetrapeptide murein units (uncrosslinked, middle of chain) => D-Alanine + Two linked disacharide tetrapeptide and tripeptide murein units (uncrosslinked, middle of chain) in the periplasm. Murein L,D-carboxypeptidase (murein4p4p) (periplasm) (EC 3.4.17.13), no gene assigned. MetaNetX MNXR143238.
- Two linked disacharide pentapeptide murein units (uncrosslinked, middle of chain) [periplasm] + Undecaprenyl-diphospho-N-acetylmuramoyl-(N-acetylglucosamine)-L-ala-D-glu-meso-2,6-diaminopimeloyl-D-ala-D-ala [cytosol] => H+ [cytosol] + Three linked disacharide pentapeptide murein units (uncrosslinked, middle of chain) [periplasm] + Undecaprenyl diphosphate [cytosol]. Murein polymerizing transglycosylase 2 (three linked units), encoded by NODE_5_length_303831_cov_1183_201479_175. MetaNetX MNXR143250.
- Three linked disacharide pentapeptide murein units (uncrosslinked, middle of chain) => 2 D-Alanine + Three disacharide linked murein units (pentapeptide crosslinked tetrapeptide (A2pm->D-ala) tetrapeptide corsslinked tetrapeptide (A2pm->D-ala)) (middle of chain) in the periplasm. Murein crosslinking transpeptidase 1A:(A2pm->D-ala) (periplasm), encoded by NODE_1_length_1547047_cov_986_860280_594 or NODE_3_length_846131_cov_785_661215_818 or NODE_5_length_303831_cov_1183_201479_175. MetaNetX MNXR143205.
- H2O + Three disacharide linked murein units (pentapeptide crosslinked tetrapeptide (A2pm->D-ala) tetrapeptide corsslinked tetrapeptide (A2pm->D-ala)) (middle of chain) => D-Alanine + Three disacharide linked murein units (tetrapeptide crosslinked tetrapeptide (A2pm->D-ala) & tetrapeptide corsslinked tetrapeptide (A2pm->D-ala)) (middle of chain) in the periplasm. Murein D,D-carboxypeptidase (murein5px4px4p) (periplasm) (EC 3.4.16.4), encoded by NODE_25_length_14893_cov_105_312163_3 or NODE_6_length_257854_cov_816_621630_210 or NODE_8_length_142857_cov_1453_311157_26. MetaNetX MNXR143207.